1496.2748.PATRIC.KEGGprot.bhi (csbl/cdifficile_diet_interactions): Pyruvate metabolism
Organism: an organism or community that the file does not name
9 reactions and 25 genes.
The model file names no subsystems; reactions are grouped by the subsystem or pathway that their identifiers have in BiGG, VMH, KEGG or MetaCyc, so a group may be only a fragment of its pathway.
The model names genes by KEGG entries, such as hals:D7D81_11320. These are probably homologs, not this organism's own genes.

1. Glyoxalase Ii (rxn33079_c), EC 3.1.2.6
   (R)-S-Lactoylglutathione + H2O <=> D-Lactate + GSH + H+  (cytosol)
   Genes: hals:D7D81_11320 or mett:CIT01_07950 or ckl:CKL_3322 or asul:DFR86_10350 or cno:NT01CX_1846 or haxi:HAALTHF_35130n or cck:Ccar_10345 or aaq:AOC05_04190 or cdc:CD196_2584 or roc:HF520_14930

2. (R)-S-Lactoylglutathione methylglyoxal-lyase (isomerizing) (rxn38132_c), EC 4.4.1.5
   (R)-S-Lactoylglutathione <=> 2-Oxopropanal + GSH  (cytosol)
   Genes: cdf:CD630_11340 or efc:EFAU004_01644 or blon:BLIJ_0295 or pdu:PDUR_27595 or pdc:CDIF630_03933

3. Lactate Racemase (rxn01057_c), EC 5.1.2.1
   L-Lactate <=> D-Lactate  (cytosol)
   Genes: cdf:CD630_11700

4. D-Lactate Dehydrogenase (rxn34235_c), EC 1.1.1.28
   NAD + D-Lactate <=> NADH + Pyruvate + H+  (cytosol)
   Genes: cdf:CD630_03940

5. Pyruvate Formate Lyase (rxn34258_c), EC 2.3.1.54
   CoA + Pyruvate <=> Acetyl-CoA + Formate  (cytosol)
   Genes: ctae:BGI42_07810 or cdc:CD196_0706 or cazo:G3A45_10220 or pca:Pcar_1397

6. NTP:pyruvate O2-phosphotransferase (rxn01667_c), EC 2.7.1.40
   NTP + Pyruvate <=> NDP + Phosphoenolpyruvate + H+  (cytosol)
   Genes: cdc:CD196_3170

7. Ppdk (rxn20655_c), EC 2.7.9.1
   ATP + Phosphate + Pyruvate => PPi + AMP + Phosphoenolpyruvate + 2 H+  (cytosol)
   Genes: cdc:CD196_2254

8. 'malic' enzyme (rxn37872_c), EC 1.1.1.38, 1.1.1.39
   NAD + L-Malate <=> NADH + CO2 + Pyruvate  (cytosol)
   Genes: cdc:CD196_0878

9. ATP:pyruvate, water phosphotransferase (rxn33266_c), EC 2.7.9.2
   H2O + ATP + Pyruvate => Phosphate + AMP + Phosphoenolpyruvate + 3 H+  (cytosol)
   Genes: bsu:BSU35190

Genes: hals:D7D81_11320, mett:CIT01_07950, ckl:CKL_3322, asul:DFR86_10350, cno:NT01CX_1846, haxi:HAALTHF_35130n, cck:Ccar_10345, aaq:AOC05_04190, cdc:CD196_2584, roc:HF520_14930, cdf:CD630_11340, efc:EFAU004_01644, blon:BLIJ_0295, pdu:PDUR_27595, pdc:CDIF630_03933, ctae:BGI42_07810, cdc:CD196_0706, cazo:G3A45_10220, pca:Pcar_1397, cdc:CD196_3170, cdc:CD196_2254, cdf:CD630_11700, cdc:CD196_0878, bsu:BSU35190, cdf:CD630_03940